One subsystem of SRR9206123.asm1 (Gibbons-Lab/2021_microbiome_course_data), a genome-scale metabolic model of an organism or community that the file does not name: 103 reactions and 45 genes.
The model file names no subsystems; reactions are grouped by the subsystem or pathway that their identifiers have in BiGG, VMH, KEGG or MetaCyc, so a group may be only a fragment of its pathway.

1. 3'-nucleotidase (UMP) (periplasm), EC 3.1.3.6
   3 UMP + H2O → Phosphate + Uridine  (periplasm)
   Genes: k141_22_44

2. 3'-nucleotidase (CMP) (periplasm), EC 3.1.3.6
   3 CMP + H2O → Cytidine + Phosphate  (periplasm)
   Genes: k141_22_44 or k141_45_300

3. 3'-nucleotidase (AMP) (periplasm), EC 3.1.3.6
   3 AMP + H2O → Adenosine + Phosphate  (periplasm)
   Genes: k141_22_44 or k141_45_300

4. 3'-nucleotidase (GMP) (periplasm), EC 3.1.3.6
   Guanosine 3 phosphate + H2O → Guanosine + Phosphate  (periplasm)
   Genes: k141_22_44

5. Adenylate kinase, EC 2.7.4.3
   AMP + ATP ⇌ 2 ADP  (cytosol)
   Genes: k141_46_351

6. Adentylate kinase (GTP), EC 2.7.4.10, 2.7.4.4
   AMP + GTP ⇌ ADP + GDP  (cytosol)
   Genes: k141_46_351 or k141_59_162

7. ADPribose diphosphatase, EC 3.6.1.13
   ADPribose + H2O → AMP + 2 H+ + Alpha-D-Ribose 5-phosphate  (cytosol)
   Genes: k141_15_2 or k141_7_14

8. Ap4A synthetase, EC 2.7.7
   2 ATP + H+ → P1,P4-Bis(5'-adenosyl) tetraphosphate + Diphosphate  (cytosol)
   Genes: k141_45_397

9. Ap4A hydrolase, EC 3.6.1.41
   P1,P4-Bis(5'-adenosyl) tetraphosphate + H2O → 2 ADP + 2 H+  (cytosol)

10. ATP amine hydrolysis (spontaneous), EC 3.5.4.17, 3.5.4.18
   ATP + H2O + H+ → ITP + Ammonium  (cytosol)
   Genes: none (spontaneous)

11. Adentylate kinase (ITP)
   AMP + ITP ⇌ ADP + IDP  (cytosol)
   Genes: k141_46_351

12. Nucleoside-triphosphatase (ITP), EC 3.6.1.5
   H2O + ITP → H+ + IDP + Phosphate  (cytosol)
   Genes: k141_46_144

13. Nucleoside triphosphate pyrophosphorylase (itp), EC 3.6.1.-, 3.6.1.8, 3.6.1.9
   H2O + ITP → H+ + IMP + Diphosphate  (cytosol)
   Genes: k141_45_102 or k141_59_63

14. 5'-nucleotidase (IMP), EC 3.1.3.5, 3.1.3.99
   H2O + IMP → Inosine + Phosphate  (cytosol)
   Genes: k141_45_300

15. Purine-nucleoside phosphorylase (Inosine), EC 2.4.2.1, 2.4.2.15
   Inosine + Phosphate ⇌ Hypoxanthine + Alpha-D-Ribose 1-phosphate  (cytosol)
   Genes: k141_58_120 or k141_59_23

16. Hypoxanthine phosphoribosyltransferase (Hypoxanthine), EC 2.4.2.8
   Hypoxanthine + 5-Phospho-alpha-D-ribose 1-diphosphate → IMP + Diphosphate  (cytosol)
   Genes: k141_13_52

17. Purine-nucleoside phosphorylase (Deoxyinosine), EC 2.4.2.1, 2.4.2.4
   Deoxyinosine + Phosphate ⇌ 2-Deoxy-D-ribose 1-phosphate + Hypoxanthine  (cytosol)
   Genes: k141_58_120 or k141_59_23

18. Deoxyuridine phosphorylase, EC 2.4.2.1, 2.4.2.2, 2.4.2.3, 2.4.2.4
   Deoxyuridine + Phosphate ⇌ 2-Deoxy-D-ribose 1-phosphate + Uracil  (cytosol)
   Genes: k141_58_120 or k141_59_23

19. Purine-nucleoside phosphorylase (Deoxyadenosine), EC 2.4.2.1
   Deoxyadenosine + Phosphate ⇌ 2-Deoxy-D-ribose 1-phosphate + Adenine  (cytosol)
   Genes: k141_58_120 or k141_59_23

20. Purine-nucleoside phosphorylase (Deoxyguanosine), EC 2.4.2.1, 2.4.2.4
   Deoxyguanosine + Phosphate ⇌ 2-Deoxy-D-ribose 1-phosphate + Guanine  (cytosol)
   Genes: k141_58_120 or k141_59_23

21. Thymidine phosphorylase, EC 2.4.2.2, 2.4.2.4
   Phosphate + Thymidine ⇌ 2-Deoxy-D-ribose 1-phosphate + Thymine  (cytosol)
   Genes: k141_58_120

22. Guanine deaminase, EC 3.5.4.3
   Guanine + H2O + H+ → Ammonium + Xanthine  (cytosol)
   Genes: k141_42_248

23. Purine-nucleoside phosphorylase (Xanthosine), EC 2.4.2.-, 2.4.2.1
   Phosphate + Xanthosine ⇌ Alpha-D-Ribose 1-phosphate + Xanthine  (cytosol)
   Genes: k141_58_120 or k141_59_23

24. Purine-nucleoside phosphorylase (Adenosine), EC 2.4.2.1
   Adenosine + Phosphate ⇌ Adenine + Alpha-D-Ribose 1-phosphate  (cytosol)
   Genes: k141_58_120 or k141_59_23

25. Adenine phosphoribosyltransferase, EC 2.4.2.7, 2.4.2.8
   Adenine + 5-Phospho-alpha-D-ribose 1-diphosphate → AMP + Diphosphate  (cytosol)
   Genes: k141_13_52 or k141_2_37

26. Purine-nucleoside phosphorylase (Guanosine), EC 2.4.2.1, 2.4.2.15
   Guanosine + Phosphate ⇌ Guanine + Alpha-D-Ribose 1-phosphate  (cytosol)
   Genes: k141_58_120 or k141_59_23

27. Guanine phosphoribosyltransferase, EC 2.4.2.22, 2.4.2.7, 2.4.2.8
   Guanine + 5-Phospho-alpha-D-ribose 1-diphosphate → GMP + Diphosphate  (cytosol)
   Genes: k141_13_52 or k141_2_37

28. Guanylate kinase (GMP:ATP), EC 2.7.4.8
   ATP + GMP ⇌ ADP + GDP  (cytosol)
   Genes: k141_22_7 or k141_59_162

29. 5'-nucleotidase (GMP), EC 3.1.3.5
   GMP + H2O → Guanosine + Phosphate  (cytosol)
   Genes: k141_45_300 or k141_46_344

30. Pyrimidine-nucleoside phosphorylase (uracil), EC 2.4.2.2, 2.4.2.3
   Phosphate + Uridine ⇌ Alpha-D-Ribose 1-phosphate + Uracil  (cytosol)
   Genes: k141_59_23

31. Uracil phosphoribosyltransferase, EC 2.4.2.9
   5-Phospho-alpha-D-ribose 1-diphosphate + Uracil → Diphosphate + UMP  (cytosol)
   Genes: k141_46_30

32. 5'-nucleotidase (UMP), EC 3.1.3.5
   H2O + UMP → Phosphate + Uridine  (cytosol)
   Genes: k141_45_300 or k141_46_344

33. Uridine kinase  ATPUridine, EC 2.7.1.213, 2.7.1.48
   ATP + Uridine → ADP + H+ + UMP  (cytosol)
   Genes: k141_46_343 or k141_47_32

34. UMP kinase, EC 2.7.4.14, 2.7.4.22, 2.7.4.4
   ATP + UMP ⇌ ADP + UDP  (cytosol)
   Genes: k141_46_158 or k141_46_351 or k141_46_43 or k141_58_131 or (k141_46_158 and k141_46_43)

35. Uridine kinase (GTP:Uridine), EC 2.7.1.48
   GTP + Uridine → GDP + H+ + UMP  (cytosol)
   Genes: k141_46_343 or k141_47_32

36. Xanthine phosphoribosyltransferase, EC 2.4.2.22, 2.4.2.8
   5-Phospho-alpha-D-ribose 1-diphosphate + Xanthine → Diphosphate + Xanthosine 5'-phosphate  (cytosol)
   Genes: k141_13_52

37. 5'-nucleotidase (XMP), EC 3.1.3.5
   H2O + Xanthosine 5'-phosphate → Phosphate + Xanthosine  (cytosol)
   Genes: k141_45_300 or k141_46_344

38. CMP nucleosidase, EC 3.2.2.10
   CMP + H2O → Cytosine + Alpha-D-Ribose 5-phosphate  (cytosol)

39. Cytosine deaminase, EC 3.5.4.1
   Cytosine + H2O + H+ → Ammonium + Uracil  (cytosol)
   Genes: k141_39_35

40. Cytidylate kinase (CMP), EC 2.7.4.14, 2.7.4.25
   ATP + CMP ⇌ ADP + CDP  (cytosol)
   Genes: k141_46_43 or k141_58_131

41. Nucleoside-diphosphate kinase (ATP:CDP), EC 2.7.4.6
   ATP + CDP ⇌ ADP + CTP  (cytosol)
   Genes: k141_46_351

42. Nucleoside-triphosphatase (CTP), EC 3.6.1.15, 3.6.1.5
   CTP + H2O → CDP + H+ + Phosphate  (cytosol)
   Genes: k141_46_144

43. Pyruvate kinase(4), EC 2.7.1.40
   CDP + H+ + Phosphoenolpyruvate → CTP + Pyruvate  (cytosol)
   Genes: k141_13_57

44. Nucleoside triphosphate pyrophosphorylase (ctp), EC 3.6.1.65, 3.6.1.8, 3.6.1.9
   CTP + H2O → CMP + H+ + Diphosphate  (cytosol)
   Genes: k141_32_18 or k141_59_63

45. Ribonucleoside triphosphate reductase  CTP, EC 1.17.4.2
   CTP + Reduced thioredoxin → DCTP + H2O + Oxidized thioredoxin  (cytosol)
   Genes: k141_42_197 or k141_59_36

46. DCTP deaminase, EC 3.5.4.13
   DCTP + H2O + H+ → DUTP + Ammonium  (cytosol)
   Genes: k141_58_117

47. DUTP diphosphatase, EC 3.6.1.-, 3.6.1.23, 3.6.1.9
   DUTP + H2O → DUMP + H+ + Diphosphate  (cytosol)
   Genes: k141_32_18 or k141_45_102 or k141_59_63

48. 5'-nucleotidase (dUMP), EC 3.1.3.5, 3.1.3.89
   DUMP + H2O → Deoxyuridine + Phosphate  (cytosol)
   Genes: k141_45_300 or k141_46_344

49. Deoxyuridine kinase (ATP:Deoxyuridine), EC 2.7.1.145, 2.7.1.21
   ATP + Deoxyuridine → ADP + DUMP + H+  (cytosol)
   Genes: k141_46_98

50. Thymidylate synthase, EC 2.1.1.45
   DUMP + 5,10-Methylenetetrahydrofolate → 7,8-Dihydrofolate + DTMP  (cytosol)
   Genes: k141_2_134

51. DTMP kinase, EC 2.7.4.12, 2.7.4.13, 2.7.4.9
   ATP + DTMP ⇌ ADP + DTDP  (cytosol)
   Genes: k141_22_7

52. Nucleoside-diphosphate kinase (ATP:dTDP), EC 2.7.4.6
   ATP + DTDP ⇌ ADP + DTTP  (cytosol)
   Genes: k141_46_351

53. Nucleoside triphosphate pyrophosphorylase (dttp), EC 3.6.1.19, 3.6.1.9
   DTTP + H2O → DTMP + H+ + Diphosphate  (cytosol)
   Genes: k141_32_18 or k141_45_254 or k141_59_63

54. 5'-nucleotidase (dTMP), EC 3.1.3.35, 3.1.3.5, 3.1.3.89
   DTMP + H2O → Phosphate + Thymidine  (cytosol)
   Genes: k141_45_300 or k141_46_344

55. Thymidine kinase (ATP:thymidine), EC 2.7.1.145, 2.7.1.21
   ATP + Thymidine → ADP + DTMP + H+  (cytosol)
   Genes: k141_22_7 or k141_46_98

56. Uridylate kinase (dUMP), EC 2.7.4.13, 2.7.4.4, 2.7.4.9
   ATP + DUMP ⇌ ADP + DUDP  (cytosol)
   Genes: k141_22_7 or k141_46_158 or k141_46_351 or k141_46_43

57. Nucleoside-diphosphate kinase (ATP:dUDP), EC 2.7.4.6
   ATP + DUDP ⇌ ADP + DUTP  (cytosol)
   Genes: k141_46_351

58. Nucleoside-diphosphate kinase (ATP:dCDP), EC 2.7.4.6
   ATP + DCDP ⇌ ADP + DCTP  (cytosol)
   Genes: k141_46_351

59. Nucleoside triphosphate pyrophosphorylase (dctp), EC 3.6.1.12, 3.6.1.65, 3.6.1.9
   DCTP + H2O → DCMP + H+ + Diphosphate  (cytosol)
   Genes: k141_32_18 or k141_59_63

60. Cytidylate kinase (dCMP), EC 2.7.4.13, 2.7.4.14, 2.7.4.25
   ATP + DCMP ⇌ ADP + DCDP  (cytosol)
   Genes: k141_46_43

61. 5'-nucleotidase (dCMP), EC 3.1.3.5, 3.1.3.89
   DCMP + H2O → Deoxycytidine + Phosphate  (cytosol)
   Genes: k141_45_300 or k141_46_344

62. Deoxycytidine deaminase, EC 3.5.4.5
   Deoxycytidine + H2O + H+ → Deoxyuridine + Ammonium  (cytosol)
   Genes: k141_58_117

63. Ribonucleoside-triphosphate reductase (CTP) (flavodoxin)
   CTP + Flavodoxin (reduced) - obsolete → DCTP + Flavodoxin (oxidized) - obsolete + H2O  (cytosol)

64. Ribonucleoside-diphosphate reductase (CDP), EC 1.17.4.1
   CDP + Reduced thioredoxin → DCDP + H2O + Oxidized thioredoxin  (cytosol)
   Genes: k141_42_197 or k141_45_126 or k141_46_302 or k141_59_36 or (k141_46_302 and k141_59_36)

65. Diguanylate cyclase
   2 GTP → Cyclic diguanosine monophosphate + 2 Diphosphate  (cytosol)
   Genes: k141_45_143 or k141_46_67 or k141_58_183

66. GTP diphosphohydrolase, EC 3.6.1.5
   GTP + 2 H2O → GMP + 2 H+ + 2 Phosphate  (cytosol)
   Genes: k141_59_196

67. GTP amine hydrolysis (spontaneous)
   GTP + H2O + H+ → Ammonium + XTP  (cytosol)
   Genes: none (spontaneous)

68. Nucleoside triphosphate pyrophosphorylase (xtp), EC 3.6.1.-, 3.6.1.66
   H2O + XTP → H+ + Diphosphate + Xanthosine 5'-phosphate  (cytosol)
   Genes: k141_45_102 or k141_59_63

69. Linear diguanylate phosphodiesterase
   5-Phosphoguanylyl(3->5)guanosine + H2O → 2 GMP + H+  (cytosol)

70. Nucleoside-diphosphate kinase (ATP:GDP), EC 2.7.4.6
   ATP + GDP ⇌ ADP + GTP  (cytosol)
   Genes: k141_46_351

71. Nucleoside-diphosphate kinase (ATP:UDP), EC 2.7.4.6
   ATP + UDP ⇌ ADP + UTP  (cytosol)
   Genes: k141_46_351

72. Nucleoside triphosphate pyrophosphorylase (utp), EC 3.6.1.8, 3.6.1.9
   H2O + UTP → H+ + Diphosphate + UMP  (cytosol)
   Genes: k141_45_102 or k141_45_254 or k141_59_63

73. Ribonucleoside triphosphate reductase  UTP, EC 1.17.4.2
   Reduced thioredoxin + UTP → DUTP + H2O + Oxidized thioredoxin  (cytosol)
   Genes: k141_42_197 or k141_59_36

74. Nicotinate-nucleotide adenylyltransferase, EC 2.7.7.1, 2.7.7.18
   ATP + H+ + Nicotinate D-ribonucleotide ⇌ Deamino-NAD+ + Diphosphate  (cytosol)
   Genes: k141_59_163

75. 5'-nucleotidase (UMP), EC 3.1.3.5
   H2O + UMP → Phosphate + Uridine  (periplasm)
   Genes: k141_22_44

76. 5'-nucleotidase (CMP), EC 3.1.3.5, 3.1.3.91
   CMP + H2O → Cytidine + Phosphate  (cytosol)
   Genes: k141_45_300 or k141_46_344

77. ATP:cytidine 5'-phosphotransferase, EC 2.7.1.213, 2.7.1.48
   ATP + Cytidine → ADP + CMP + H+  (cytosol)
   Genes: k141_46_343 or k141_47_32

78. Cytidine kinase (GTP), EC 2.7.1.213, 2.7.1.48
   Cytidine + GTP → CMP + GDP + H+  (cytosol)
   Genes: k141_46_343 or k141_47_32

79. 5'-nucleotidase (AMP), EC 3.1.3.5
   AMP + H2O → Adenosine + Phosphate  (cytosol)
   Genes: k141_45_300 or k141_46_344

80. Adenosine deaminase, EC 3.5.4.4
   Adenosine + H2O + H+ → Inosine + Ammonium  (cytosol)
   Genes: k141_39_35

81. Adenosine kinase, EC 2.7.1.20, 2.7.1.74
   Adenosine + ATP → ADP + AMP + H+  (cytosol)
   Genes: k141_2_119 or k141_46_351

82. Nucleoside-triphosphatase (GTP), EC 3.6.1.15, 3.6.1.5, 3.6.5.1, 3.6.5.2, 3.6.5.3, 3.6.5.4, 3.6.5.5, 3.6.5.6
   GTP + H2O → GDP + H+ + Phosphate  (cytosol)
   Genes: k141_35_6 or k141_42_108 or k141_45_364 or k141_46_144 or k141_46_29 or (k141_2_168 and k141_45_102 and k141_45_364)

83. Nucleoside triphosphate pyrophosphorylase (gtp), EC 3.6.1.-, 3.6.1.8, 3.6.1.9
   GTP + H2O → GMP + H+ + Diphosphate  (cytosol)
   Genes: k141_45_102 or k141_59_63

84. Nucleoside triphosphate pyrophosphorylase (atp), EC 3.6.1.8, 3.6.1.9
   ATP + H2O → AMP + H+ + Diphosphate  (cytosol)
   Genes: k141_59_63

85. Pyruvate kinase(2), EC 2.7.1.40
   H+ + Phosphoenolpyruvate + UDP → Pyruvate + UTP  (cytosol)
   Genes: k141_13_57

86. Pyruvate kinase(3), EC 2.7.1.40
   GDP + H+ + Phosphoenolpyruvate → GTP + Pyruvate  (cytosol)
   Genes: k141_13_57

87. Ribonucleoside-diphosphate reductase (ADP), EC 1.17.4.1
   ADP + Reduced thioredoxin → DADP + H2O + Oxidized thioredoxin  (cytosol)
   Genes: k141_42_197 or k141_45_126 or k141_46_302 or k141_59_36 or (k141_46_302 and k141_59_36)

88. Deoxyadenylate kinase, EC 2.7.4.11, 2.7.4.13, 2.7.4.3
   ATP + DAMP ⇌ ADP + DADP  (cytosol)
   Genes: k141_46_351

89. Nucleoside-diphosphate kinase (ATP:dADP), EC 2.7.4.6
   ATP + DADP ⇌ ADP + DATP  (cytosol)
   Genes: k141_46_351

90. DATP amine hydrolysis (spontaneous)
   DATP + H2O + H+ → DITP(4-) + Ammonium  (cytosol)
   Genes: none (spontaneous)

91. Nucleoside triphosphate pyrophosphorylase (ditp), EC 3.6.1.-, 3.6.1.66
   DITP(4-) + H2O → DIMP C10H12N4O7P + H+ + Diphosphate  (cytosol)
   Genes: k141_45_102 or k141_59_63

92. 5'-nucleotidase (dIMP)
   DIMP C10H12N4O7P + H2O → Deoxyinosine + Phosphate  (cytosol)
   Genes: k141_45_300

93. Nucleoside triphosphate pyrophosphorylase (datp), EC 3.6.1.19, 3.6.1.9
   DATP + H2O → DAMP + H+ + Diphosphate  (cytosol)
   Genes: k141_59_63

94. 5'-nucleotidase (dAMP), EC 3.1.3.5, 3.1.3.89
   DAMP + H2O → Deoxyadenosine + Phosphate  (cytosol)
   Genes: k141_45_300 or k141_46_344

95. Deoxyadenosine deaminase, EC 3.5.4.4
   Deoxyadenosine + H2O + H+ → Deoxyinosine + Ammonium  (cytosol)
   Genes: k141_39_35

96. Ribonucleoside-diphosphate reductase (GDP), EC 1.17.4.1
   GDP + Reduced thioredoxin → DGDP + H2O + Oxidized thioredoxin  (cytosol)
   Genes: k141_42_197 or k141_45_126 or k141_46_302 or k141_59_36 or (k141_46_302 and k141_59_36)

97. Deoxyguanylate kinase (dGMP:ATP), EC 2.7.4.12, 2.7.4.13, 2.7.4.8
   ATP + DGMP ⇌ ADP + DGDP  (cytosol)
   Genes: k141_22_7 or k141_59_162

98. Nucleoside-diphosphate kinase (ATP:dGDP), EC 2.7.4.6
   ATP + DGDP ⇌ ADP + DGTP  (cytosol)
   Genes: k141_46_351

99. Nucleoside triphosphate pyrophosphorylase (dgtp), EC 3.6.1.-, 3.6.1.19, 3.6.1.9
   DGTP + H2O → DGMP + H+ + Diphosphate  (cytosol)
   Genes: k141_45_102 or k141_59_63

100. 5'-nucleotidase (dGMP), EC 3.1.3.5, 3.1.3.89
   DGMP + H2O → Deoxyguanosine + Phosphate  (cytosol)
   Genes: k141_45_300 or k141_46_344

101. Ribonucleoside-diphosphate reductase (UDP), EC 1.17.4.1
   Reduced thioredoxin + UDP → DUDP + H2O + Oxidized thioredoxin  (cytosol)
   Genes: k141_42_197 or k141_45_126 or k141_46_302 or k141_59_36 or (k141_46_302 and k141_59_36)

102. Ribonucleoside triphosphate reductase  ATP, EC 1.17.4.2
   ATP + Reduced thioredoxin → DATP + H2O + Oxidized thioredoxin  (cytosol)
   Genes: k141_42_197 or k141_59_36

103. Ribonucleoside triphosphate reductase  GTP, EC 1.17.4.2
   GTP + Reduced thioredoxin → DGTP + H2O + Oxidized thioredoxin  (cytosol)
   Genes: k141_42_197 or k141_59_36

Genes: k141_22_44, k141_45_300, k141_39_35, k141_46_351, k141_59_162, k141_2_119, k141_15_2, k141_7_14, k141_13_52, k141_2_37, k141_45_397, k141_46_343, k141_47_32, k141_46_43, k141_58_131, k141_58_117, k141_22_7, k141_45_143, k141_46_67, k141_58_183, k141_46_98, k141_58_120, k141_59_23, k141_32_18, k141_45_102, k141_59_63, k141_59_196, k141_42_248, k141_59_163, k141_46_344, k141_46_144, k141_35_6, k141_42_108, k141_45_364, k141_46_29, k141_2_168, k141_45_254, k141_13_57, k141_42_197, k141_45_126, k141_46_302, k141_59_36, k141_2_134, k141_46_158, k141_46_30

Subsystem: Nucleotide Salvage Pathway